Cationic antimicrobial peptide (CAMP) resistance - Caldicellulosiruptor acetigenus I77R1B
KEGG pathway cki01503
Organism: Caldicellulosiruptor acetigenus I77R1B (Prokaryotes > Bacteria > other Bacillota > Caldicellulosiruptor)
The steps and any description are KEGG's general ones. This genome's genes are matched to them by orthology.
Class: Human Diseases > Drug resistance: antimicrobial

Cationic antimicrobial peptides (CAMPs) play an important role in host defense against microbial infection and are key components of the innate immune response. These are found among all classes of life ranging from prokaryotes to humans. In addition to the natural peptides, thousands of synthetic variants have been produced. CAMPs weaken the integrity of the bacterial inner and outer membranes and subsequently kill bacterial cells. On the other hand, bacteria have developed a number of mechanisms against CAMPs. These resistance mechanisms include decreased affinity to CAMPs by substitution of anionic cell surface constituents with cationic molecules; biosynthesis and crosslinking of cell envelope components; external trapping mechanisms that bind or neutralize the CAMPs by direct secretion of proteins, or the release of CAMPs binding molecules from the host cell surface; membrane efflux pumps; and production of peptidases.

Genes:
  Calkr_1069: cell wall hydrolase/autolysin [K01448; EC 3.5.1.28]
  Calkr_1053: N-acetylmuramoyl-L-alanine amidase [K01448; EC 3.5.1.28]
  Calkr_2232: cell wall hydrolase/autolysin [K01448; EC 3.5.1.28]
  Calkr_1439: HtrA2 peptidase [K04771; EC 3.4.21.107]
  Calkr_0912: peptidase S1 and S6 chymotrypsin/Hap [K04771; EC 3.4.21.107]
